16bestgem Ectocarpus sp7, a genome-scale metabolic model of Ectocarpus: subsystems with one or two reactions (part 4 of 10)

D-galactonate degradation
1. 2-Dehydro-3-deoxy-D-galactonate-6-phosphate
   2-dehydro-3-deoxy-D-galactonate 6-phosphate <-> D-glyceraldehyde 3-phosphate + pyruvate  (cytosol)
   Genes: Ec_27_004070_1

L-glucose degradation
1. 2-Dehydro-3-deoxy-D-galactonate-6-phosphate
   2-dehydro-3-deoxy-D-galactonate 6-phosphate <-> D-glyceraldehyde 3-phosphate + pyruvate  (cytosol)
   Genes: Ec_27_004070_1

hypusine biosynthesis
1. deoxyhypusine dioxygenase
   an [eIF5A-precursor]-deoxyhypusine + dioxygen + a reduced two electron carrier -> an [eIF5A]-hypusine + H2O + an oxidized electron carrier  (cytosol)
   Genes: (Ec_16_004240_1) or (Ec_12_002970_1)

biotin biosynthesis from 8-amino-7-oxononanoate II
1. 7,8-Diaminononanoate:carbon-dioxide cyclo-ligase
   (7R,8S)-diaminononanoate + CO2 + ATP -> ADP + 3 H+ + dethiobiotin + phosphate  (cytosol)
   Genes: (Ec_27_005600_1) or (Ec_01_005750_1) or (Ec_22_002360_1) or (Ec_27_006880_1)

guanosine deoxyribonucleotides de novo biosynthesis I
1. GDPREDUCT-RXN
   GDP + a reduced thioredoxin -> dGDP + an oxidized thioredoxin + H2O  (cytosol)
   Genes: (Ec_09_002740_1) or (Ec_21_002920_1 and Ec_11_002180_1 and Ec_06_005120_1 and Ec_17_003700_2 and Ec_17_003700_1) or (Ec_19_000440_1 and Ec_06_005570_1) or (Ec_04_006460_1) or (Ec_21_002920_1) or (Ec_04_001300_1) or (Ec_11_002180_1) or (Ec_19_000440_1) or (Ec_17_003700_1) or (Ec_17_003700_2) or (Ec_11_002170_1) or (Ec_21_002920_1 and Ec_11_002180_1) or (Ec_06_005570_1) or (Ec_06_005120_1) or (Ec_17_003700_3)
2. ATP:nucleoside-diphosphate phosphatransferase
   ATP + dGDP -> ADP + dGTP  (cytosol)
   Genes: (Ec_07_000140_3 and Ec_07_000140_2 and Ec_07_000140_1 and Ec_06_003080_1) or (Ec_22_002830_1) or (Ec_21_002920_1 and Ec_11_002180_1) or (Ec_10_005390_1) or (Ec_04_001140_1 and Ec_26_003930_1) or (Ec_11_004330_1) or (Ec_21_002920_1) or (Ec_11_005170_1) or (Ec_03_001380_1) or (Ec_17_003700_1) or (Ec_22_003280_1) or (Ec_04_001140_1) or (Ec_16_005090_1) or (Ec_07_000140_3 and Ec_07_000140_2 and Ec_07_000140_1) or (Ec_06_003080_1) or (Ec_26_004110_1) or (Ec_11_002180_1) or (Ec_07_000140_1) or (Ec_22_003280_1 and Ec_11_004330_1) or (Ec_21_002920_1 and Ec_11_002180_1 and Ec_06_005120_1 and Ec_17_003700_2 and Ec_17_003700_1) or (Ec_11_002170_1) or (Ec_17_003700_2) or (Ec_26_003930_1) or (Ec_14_004920_1) or (Ec_07_003680_1) or (Ec_06_005120_1) or (Ec_26_004110_2) or (Ec_26_004110_1 and Ec_26_004110_2) or (Ec_17_003700_3)

1,4-dichlorobenzene degradation
1. DIENELACHYDRO-RXN
   2-chloro-trans-dienelactone + H2O -> 2-chloromaleylacetate + H+  (cytosol)
   Genes: (Ec_08_000790_1) or (Ec_06_001500_1) or (Ec_11_004820_1) or (Ec_15_001680_1)

vancomycin resistance I
1. (R)-Lactate:NAD+ oxidoreductase
   (R)-lactate + NAD+ <-> pyruvate + NADH + H+  (cytosol)
   Genes: (Ec_16_002060_1) or (Ec_10_004860_1) or (Ec_18_002250_1) or (Ec_12_005540_1 and Ec_10_001810_2 and Ec_10_001810_1) or (Ec_26_003740_1 and Ec_26_003750_1)

PWY-8274
1. (R)-Lactate:NAD+ oxidoreductase
   (R)-lactate + NAD+ <-> pyruvate + NADH + H+  (cytosol)
   Genes: (Ec_16_002060_1) or (Ec_10_004860_1) or (Ec_18_002250_1) or (Ec_12_005540_1 and Ec_10_001810_2 and Ec_10_001810_1) or (Ec_26_003740_1 and Ec_26_003750_1)

dolichol and dolichyl phosphate biosynthesis
1. RXN-9971
   a di-trans, poly-cis-polyprenol + NADPH + H+ -> a dolichol + NADP+  (cytosol)
   Genes: Ec_17_002880_1
2. CTP:dolichol O-phosphotransferase
   a dolichol + CTP -> a dolichyl phosphate + CDP + H+  (cytosol)
   Genes: Ec_00_001300_1

dTDP-L-daunosamine biosynthesis
1. dTDPglucose 4,6-hydro-lyase
   dTDP-α-D-glucose -> dTDP-4-dehydro-6-deoxy-α-D-glucopyranose + H2O  (cytosol)
   Genes: (Ec_06_004510_1) or (Ec_27_005770_1) or (Ec_01_007350_1) or (Ec_01_007350_1 and Ec_00_011200_1 and Ec_12_002350_1) or (Ec_05_002790_1) or (Ec_12_002350_1) or (Ec_00_011200_1 and Ec_12_002350_1)
2. dTDP-4-dehydrorhamnose 3,5-epimerase
   dTDP-4-dehydro-6-deoxy-α-D-glucopyranose -> dTDP-4-dehydro-β-L-rhamnose  (cytosol)
   Genes: Ec_05_002790_1

dTDP-4-O-demethyl-beta-L-noviose biosynthesis
1. dTDPglucose 4,6-hydro-lyase
   dTDP-α-D-glucose -> dTDP-4-dehydro-6-deoxy-α-D-glucopyranose + H2O  (cytosol)
   Genes: (Ec_06_004510_1) or (Ec_27_005770_1) or (Ec_01_007350_1) or (Ec_01_007350_1 and Ec_00_011200_1 and Ec_12_002350_1) or (Ec_05_002790_1) or (Ec_12_002350_1) or (Ec_00_011200_1 and Ec_12_002350_1)
2. dTDP-4-dehydrorhamnose 3,5-epimerase
   dTDP-4-dehydro-6-deoxy-α-D-glucopyranose -> dTDP-4-dehydro-β-L-rhamnose  (cytosol)
   Genes: Ec_05_002790_1

dTDP-L-olivose biosynthesis
1. dTDPglucose 4,6-hydro-lyase
   dTDP-α-D-glucose -> dTDP-4-dehydro-6-deoxy-α-D-glucopyranose + H2O  (cytosol)
   Genes: (Ec_06_004510_1) or (Ec_27_005770_1) or (Ec_01_007350_1) or (Ec_01_007350_1 and Ec_00_011200_1 and Ec_12_002350_1) or (Ec_05_002790_1) or (Ec_12_002350_1) or (Ec_00_011200_1 and Ec_12_002350_1)

dTDP-D-beta-fucofuranose biosynthesis
1. dTDPglucose 4,6-hydro-lyase
   dTDP-α-D-glucose -> dTDP-4-dehydro-6-deoxy-α-D-glucopyranose + H2O  (cytosol)
   Genes: (Ec_06_004510_1) or (Ec_27_005770_1) or (Ec_01_007350_1) or (Ec_01_007350_1 and Ec_00_011200_1 and Ec_12_002350_1) or (Ec_05_002790_1) or (Ec_12_002350_1) or (Ec_00_011200_1 and Ec_12_002350_1)

dTDP-D-ravidosamine and dTDP-4-acetyl-D-ravidosamine biosynthesis
1. dTDPglucose 4,6-hydro-lyase
   dTDP-α-D-glucose -> dTDP-4-dehydro-6-deoxy-α-D-glucopyranose + H2O  (cytosol)
   Genes: (Ec_06_004510_1) or (Ec_27_005770_1) or (Ec_01_007350_1) or (Ec_01_007350_1 and Ec_00_011200_1 and Ec_12_002350_1) or (Ec_05_002790_1) or (Ec_12_002350_1) or (Ec_00_011200_1 and Ec_12_002350_1)

dTDP-3-acetamido-3,6-dideoxy-alpha-D-glucose biosynthesis
1. dTDPglucose 4,6-hydro-lyase
   dTDP-α-D-glucose -> dTDP-4-dehydro-6-deoxy-α-D-glucopyranose + H2O  (cytosol)
   Genes: (Ec_06_004510_1) or (Ec_27_005770_1) or (Ec_01_007350_1) or (Ec_01_007350_1 and Ec_00_011200_1 and Ec_12_002350_1) or (Ec_05_002790_1) or (Ec_12_002350_1) or (Ec_00_011200_1 and Ec_12_002350_1)

dTDP-3-acetamido-alpha-D-fucose biosynthesis
1. dTDPglucose 4,6-hydro-lyase
   dTDP-α-D-glucose -> dTDP-4-dehydro-6-deoxy-α-D-glucopyranose + H2O  (cytosol)
   Genes: (Ec_06_004510_1) or (Ec_27_005770_1) or (Ec_01_007350_1) or (Ec_01_007350_1 and Ec_00_011200_1 and Ec_12_002350_1) or (Ec_05_002790_1) or (Ec_12_002350_1) or (Ec_00_011200_1 and Ec_12_002350_1)

dTDP-N-acetylthomosamine biosynthesis
1. dTDPglucose 4,6-hydro-lyase
   dTDP-α-D-glucose -> dTDP-4-dehydro-6-deoxy-α-D-glucopyranose + H2O  (cytosol)
   Genes: (Ec_06_004510_1) or (Ec_27_005770_1) or (Ec_01_007350_1) or (Ec_01_007350_1 and Ec_00_011200_1 and Ec_12_002350_1) or (Ec_05_002790_1) or (Ec_12_002350_1) or (Ec_00_011200_1 and Ec_12_002350_1)

dTDP-D-desosamine biosynthesis
1. dTDPglucose 4,6-hydro-lyase
   dTDP-α-D-glucose -> dTDP-4-dehydro-6-deoxy-α-D-glucopyranose + H2O  (cytosol)
   Genes: (Ec_06_004510_1) or (Ec_27_005770_1) or (Ec_01_007350_1) or (Ec_01_007350_1 and Ec_00_011200_1 and Ec_12_002350_1) or (Ec_05_002790_1) or (Ec_12_002350_1) or (Ec_00_011200_1 and Ec_12_002350_1)

dTDP-D-olivose, dTDP-D-oliose and dTDP-D-mycarose biosynthesis
1. dTDPglucose 4,6-hydro-lyase
   dTDP-α-D-glucose -> dTDP-4-dehydro-6-deoxy-α-D-glucopyranose + H2O  (cytosol)
   Genes: (Ec_06_004510_1) or (Ec_27_005770_1) or (Ec_01_007350_1) or (Ec_01_007350_1 and Ec_00_011200_1 and Ec_12_002350_1) or (Ec_05_002790_1) or (Ec_12_002350_1) or (Ec_00_011200_1 and Ec_12_002350_1)

dTDP-L-megosamine biosynthesis
1. dTDPglucose 4,6-hydro-lyase
   dTDP-α-D-glucose -> dTDP-4-dehydro-6-deoxy-α-D-glucopyranose + H2O  (cytosol)
   Genes: (Ec_06_004510_1) or (Ec_27_005770_1) or (Ec_01_007350_1) or (Ec_01_007350_1 and Ec_00_011200_1 and Ec_12_002350_1) or (Ec_05_002790_1) or (Ec_12_002350_1) or (Ec_00_011200_1 and Ec_12_002350_1)

dTDP-6-deoxy-alpha-D-allose biosynthesis
1. dTDPglucose 4,6-hydro-lyase
   dTDP-α-D-glucose -> dTDP-4-dehydro-6-deoxy-α-D-glucopyranose + H2O  (cytosol)
   Genes: (Ec_06_004510_1) or (Ec_27_005770_1) or (Ec_01_007350_1) or (Ec_01_007350_1 and Ec_00_011200_1 and Ec_12_002350_1) or (Ec_05_002790_1) or (Ec_12_002350_1) or (Ec_00_011200_1 and Ec_12_002350_1)

dTDP-D-forosamine biosynthesis
1. dTDPglucose 4,6-hydro-lyase
   dTDP-α-D-glucose -> dTDP-4-dehydro-6-deoxy-α-D-glucopyranose + H2O  (cytosol)
   Genes: (Ec_06_004510_1) or (Ec_27_005770_1) or (Ec_01_007350_1) or (Ec_01_007350_1 and Ec_00_011200_1 and Ec_12_002350_1) or (Ec_05_002790_1) or (Ec_12_002350_1) or (Ec_00_011200_1 and Ec_12_002350_1)

dTDP-alpha-D-mycaminose biosynthesis
1. dTDPglucose 4,6-hydro-lyase
   dTDP-α-D-glucose -> dTDP-4-dehydro-6-deoxy-α-D-glucopyranose + H2O  (cytosol)
   Genes: (Ec_06_004510_1) or (Ec_27_005770_1) or (Ec_01_007350_1) or (Ec_01_007350_1 and Ec_00_011200_1 and Ec_12_002350_1) or (Ec_05_002790_1) or (Ec_12_002350_1) or (Ec_00_011200_1 and Ec_12_002350_1)

dTDP-beta-L-digitoxose biosynthesis
1. dTDPglucose 4,6-hydro-lyase
   dTDP-α-D-glucose -> dTDP-4-dehydro-6-deoxy-α-D-glucopyranose + H2O  (cytosol)
   Genes: (Ec_06_004510_1) or (Ec_27_005770_1) or (Ec_01_007350_1) or (Ec_01_007350_1 and Ec_00_011200_1 and Ec_12_002350_1) or (Ec_05_002790_1) or (Ec_12_002350_1) or (Ec_00_011200_1 and Ec_12_002350_1)

dTDP-L-mycarose biosynthesis
1. dTDPglucose 4,6-hydro-lyase
   dTDP-α-D-glucose -> dTDP-4-dehydro-6-deoxy-α-D-glucopyranose + H2O  (cytosol)
   Genes: (Ec_06_004510_1) or (Ec_27_005770_1) or (Ec_01_007350_1) or (Ec_01_007350_1 and Ec_00_011200_1 and Ec_12_002350_1) or (Ec_05_002790_1) or (Ec_12_002350_1) or (Ec_00_011200_1 and Ec_12_002350_1)

dTDP-beta-L-4-epi-vancosamine biosynthesis
1. dTDPglucose 4,6-hydro-lyase
   dTDP-α-D-glucose -> dTDP-4-dehydro-6-deoxy-α-D-glucopyranose + H2O  (cytosol)
   Genes: (Ec_06_004510_1) or (Ec_27_005770_1) or (Ec_01_007350_1) or (Ec_01_007350_1 and Ec_00_011200_1 and Ec_12_002350_1) or (Ec_05_002790_1) or (Ec_12_002350_1) or (Ec_00_011200_1 and Ec_12_002350_1)

dTDP-N-acetylviosamine biosynthesis
1. dTDPglucose 4,6-hydro-lyase
   dTDP-α-D-glucose -> dTDP-4-dehydro-6-deoxy-α-D-glucopyranose + H2O  (cytosol)
   Genes: (Ec_06_004510_1) or (Ec_27_005770_1) or (Ec_01_007350_1) or (Ec_01_007350_1 and Ec_00_011200_1 and Ec_12_002350_1) or (Ec_05_002790_1) or (Ec_12_002350_1) or (Ec_00_011200_1 and Ec_12_002350_1)

pyrimidine deoxyribonucleotides dephosphorylation
1. nucleotide diphosphatase
   dUTP + H2O -> H+ + dUMP + diphosphate  (cytosol)
   Genes: (Ec_26_000350_1) or (Ec_07_006020_1) or (Ec_07_002120_3 and Ec_07_002120_1 and Ec_07_002120_2) or (Ec_19_002730_1) or (Ec_05_001020_1) or (Ec_18_002330_1) or (Ec_14_006280_1) or (Ec_15_002400_1) or (Ec_14_006300_1) or (Ec_13_002810_1) or (Ec_18_003080_1 and Ec_18_003080_2 and Ec_18_003080_3) or (Ec_28_000710_1) or (Ec_06_004700_3 and Ec_06_004700_4 and Ec_06_004700_1) or (Ec_18_003080_1) or (Ec_16_000490_1) or (Ec_03_003290_1) or (Ec_25_000130_1) or (Ec_16_000830_1) or (Ec_24_000950_1) or (Ec_04_005320_1) or (Ec_25_000820_1 and Ec_25_000830_1)

thiazole component of thiamine diphosphate biosynthesis II
1. 1-Deoxy-D-xylulose-5-phosphate pyruvate-lyase (carboxylating)
   H+ + pyruvate + D-glyceraldehyde 3-phosphate -> 1-deoxy-D-xylulose 5-phosphate + CO2  (cytosol)
   Genes: (Ec_05_006700_3 and Ec_05_006700_1) or (Ec_01_006320_1) or (Ec_15_004230_1)

thiazole component of thiamine diphosphate biosynthesis I
1. 1-Deoxy-D-xylulose-5-phosphate pyruvate-lyase (carboxylating)
   H+ + pyruvate + D-glyceraldehyde 3-phosphate -> 1-deoxy-D-xylulose 5-phosphate + CO2  (cytosol)
   Genes: (Ec_05_006700_3 and Ec_05_006700_1) or (Ec_01_006320_1) or (Ec_15_004230_1)
2. cysteine:[ThiI sulfur-carrier protein]-L-cysteine sulfurtransferase desulfurase
   L-cysteine + a [ThiI sulfur-carrier protein]-L-cysteine -> L-alanine + a [ThiI sulfur-carrier protein]-S-sulfanyl-L-cysteine  (cytosol)
   Genes: (Ec_21_003740_1) or (Ec_22_000950_1) or (Ec_21_005640_1) or (Ec_03_004780_1) or (Ec_08_005030_1) or (Ec_06_001010_1) or (Ec_03_004780_1 and Ec_08_005030_1)

fatty acid beta-oxidation III (unsaturated, odd number)
1. Acetylene-allene isomerase
   a (3Z)-alk-3-enoyl-CoA <-> a (2E)-2-enoyl-CoA  (cytosol)
   Genes: (Ec_14_006530_1 and Ec_14_006530_2) or (Ec_28_002660_1) or (Ec_27_000860_1)

unsaturated, even numbered fatty acid beta-oxidation
1. enoyl-CoA hydratase
   a (2E)-2-enoyl-CoA + H2O -> a 2,3,4-saturated (3S)-3-hydroxyacyl-CoA  (cytosol)
   Genes: (Ec_16_003560_1) or (Ec_01_005510_1) or (Ec_19_004630_1) or (Ec_16_001250_1) or (Ec_14_006530_1 and Ec_14_006530_2) or (Ec_17_000320_1) or (Ec_14_003970_1) or (Ec_17_003190_1 and Ec_17_003190_2) or (Ec_27_000860_1) or (Ec_08_002280_1) or (Ec_27_003160_1) or (Ec_16_003560_1 and Ec_17_000320_1) or (Ec_20_003150_1)

enterobactin biosynthesis
1. holo-[acyl-carrier-protein] synthase
   an apo-[EntB aryl-carrier protein] + CoA -> a holo-[EntB aryl-carrier protein] + adenosine 3',5'-bisphosphate + H+  (cytosol)
   Genes: (Ec_06_004620_1) or (Ec_01_000130_1)
2. holo-[acyl-carrier-protein] synthase
   an apo-[EntF L-seryl-carrier protein] + CoA -> a holo-[EntF L-seryl-carrier protein] + adenosine 3',5'-bisphosphate + H+  (cytosol)
   Genes: (Ec_06_004620_1) or (Ec_01_000130_1)

estradiol biosynthesis I (via estrone)
1. Estradiol-17beta:NAD+ 17-oxidoreductase
   17β-estradiol + NADP+ <-> estrone + NADPH + H+  (cytosol)
   Genes: (Ec_18_002070_1) or (Ec_12_003500_1) or (Ec_09_002970_2 and Ec_09_002970_1) or (Ec_03_003640_1)

polyphosphate metabolism
1. Polyphosphate phosphohydrolase
   long chain polyphosphate + H2O -> long chain polyphosphate + phosphate  (cytosol)
   Genes: (Ec_15_001290_1) or (Ec_07_006680_1)
2. polyphosphate kinase
   ATP + long chain polyphosphate <-> ADP + long chain polyphosphate  (cytosol)
   Genes: (Ec_17_002570_2 and Ec_17_002570_1) or (Ec_15_001860_1)

flavin biosynthesis IV (mammalian)
1. ATP:riboflavin 5'-phosphotransferase
   ATP + riboflavin -> FMN + ADP + H+  (cytosol)
   Genes: (Ec_04_004280_1 and Ec_10_002950_1) or (Ec_10_002950_1) or (Ec_04_004280_1) or (Ec_04_001490_1)
2. ATP:FMN adenylyltransferase
   FMN + ATP + H+ <-> FAD + diphosphate  (cytosol)
   Genes: (Ec_01_006670_1) or (Ec_04_004280_1) or (Ec_08_000130_1) or (Ec_04_004280_1 and Ec_10_002950_1) or (Ec_04_001490_1) or (Ec_10_002950_1) or (Ec_01_006670_1 and Ec_08_000130_1)

fusicoccin A biosynthesis
1. trans,trans-Farnesyl-diphosphate:isopentenyl-diphosphate
   (2E,6E)-farnesyl diphosphate + 3-methylbut-3-en-1-yl diphosphate -> geranylgeranyl diphosphate + diphosphate  (cytosol)
   Genes: (Ec_28_001820_1) or (Ec_12_003060_1) or (Ec_08_002270_1) or (Ec_01_010010_1) or (Ec_16_004330_1 and Ec_16_004320_1) or (Ec_11_001030_1) or (Ec_16_004330_1) or (Ec_02_001750_1) or (Ec_16_004320_1) or (Ec_04_002810_1)

ophiobolin F biosynthesis
1. trans,trans-Farnesyl-diphosphate:isopentenyl-diphosphate
   (2E,6E)-farnesyl diphosphate + 3-methylbut-3-en-1-yl diphosphate -> geranylgeranyl diphosphate + diphosphate  (cytosol)
   Genes: (Ec_28_001820_1) or (Ec_12_003060_1) or (Ec_08_002270_1) or (Ec_01_010010_1) or (Ec_16_004330_1 and Ec_16_004320_1) or (Ec_11_001030_1) or (Ec_16_004330_1) or (Ec_02_001750_1) or (Ec_16_004320_1) or (Ec_04_002810_1)

methyl phomopsenoate biosynthesis
1. Geranyl-diphosphate:isopentenyl-diphosphate geranyltrans-transferase
   geranyl diphosphate + 3-methylbut-3-en-1-yl diphosphate -> (2E,6E)-farnesyl diphosphate + diphosphate  (cytosol)
   Genes: (Ec_10_003020_1) or (Ec_04_002810_1) or (Ec_02_001750_1) or (Ec_16_004330_1 and Ec_16_004320_1) or (Ec_12_003060_1) or (Ec_16_004330_1) or (Ec_16_004320_1) or (Ec_25_002110_2 and Ec_25_002110_1)
2. trans,trans-Farnesyl-diphosphate:isopentenyl-diphosphate
   (2E,6E)-farnesyl diphosphate + 3-methylbut-3-en-1-yl diphosphate -> geranylgeranyl diphosphate + diphosphate  (cytosol)
   Genes: (Ec_28_001820_1) or (Ec_12_003060_1) or (Ec_08_002270_1) or (Ec_01_010010_1) or (Ec_16_004330_1 and Ec_16_004320_1) or (Ec_11_001030_1) or (Ec_16_004330_1) or (Ec_02_001750_1) or (Ec_16_004320_1) or (Ec_04_002810_1)

geranylgeranyl diphosphate biosynthesis
1. trans,trans-Farnesyl-diphosphate:isopentenyl-diphosphate
   (2E,6E)-farnesyl diphosphate + 3-methylbut-3-en-1-yl diphosphate -> geranylgeranyl diphosphate + diphosphate  (cytosol)
   Genes: (Ec_28_001820_1) or (Ec_12_003060_1) or (Ec_08_002270_1) or (Ec_01_010010_1) or (Ec_16_004330_1 and Ec_16_004320_1) or (Ec_11_001030_1) or (Ec_16_004330_1) or (Ec_02_001750_1) or (Ec_16_004320_1) or (Ec_04_002810_1)

brassicicene C biosynthesis
1. trans,trans-Farnesyl-diphosphate:isopentenyl-diphosphate
   (2E,6E)-farnesyl diphosphate + 3-methylbut-3-en-1-yl diphosphate -> geranylgeranyl diphosphate + diphosphate  (cytosol)
   Genes: (Ec_28_001820_1) or (Ec_12_003060_1) or (Ec_08_002270_1) or (Ec_01_010010_1) or (Ec_16_004330_1 and Ec_16_004320_1) or (Ec_11_001030_1) or (Ec_16_004330_1) or (Ec_02_001750_1) or (Ec_16_004320_1) or (Ec_04_002810_1)

paspaline biosynthesis
1. trans,trans-Farnesyl-diphosphate:isopentenyl-diphosphate
   (2E,6E)-farnesyl diphosphate + 3-methylbut-3-en-1-yl diphosphate -> geranylgeranyl diphosphate + diphosphate  (cytosol)
   Genes: (Ec_28_001820_1) or (Ec_12_003060_1) or (Ec_08_002270_1) or (Ec_01_010010_1) or (Ec_16_004330_1 and Ec_16_004320_1) or (Ec_11_001030_1) or (Ec_16_004330_1) or (Ec_02_001750_1) or (Ec_16_004320_1) or (Ec_04_002810_1)

plaunotol biosynthesis
1. trans,trans-Farnesyl-diphosphate:isopentenyl-diphosphate
   (2E,6E)-farnesyl diphosphate + 3-methylbut-3-en-1-yl diphosphate -> geranylgeranyl diphosphate + diphosphate  (cytosol)
   Genes: (Ec_28_001820_1) or (Ec_12_003060_1) or (Ec_08_002270_1) or (Ec_01_010010_1) or (Ec_16_004330_1 and Ec_16_004320_1) or (Ec_11_001030_1) or (Ec_16_004330_1) or (Ec_02_001750_1) or (Ec_16_004320_1) or (Ec_04_002810_1)

nitrate reduction VI (assimilatory)
1. ammonia:ferredoxin oxidoreductase
   nitrite + 6 a reduced ferredoxin [iron-sulfur] cluster + 8 H+ -> ammonium + 2 H2O + 6 an oxidized ferredoxin [iron-sulfur] cluster  (cytosol)
   Genes: (Ec_01_002720_1) or (Ec_01_002730_1)

nitrate reduction II (assimilatory)
1. NADH:nitrate oxidoreductase
   H+ + nitrate + NADH -> nitrite + H2O + NAD+  (cytosol)
   Genes: (Ec_10_005740_1) or (Ec_25_000490_1) or (Ec_12_006480_1)
2. ammonia:ferredoxin oxidoreductase
   nitrite + 6 a reduced ferredoxin [iron-sulfur] cluster + 8 H+ -> ammonium + 2 H2O + 6 an oxidized ferredoxin [iron-sulfur] cluster  (cytosol)
   Genes: (Ec_01_002720_1) or (Ec_01_002730_1)

iron reduction and absorption
1. NADH:Fe2+ oxidoreductase
   2 a siderophore-bound Fe(III) + NADH -> 2 a siderophore-bound Fe(II) + NAD+ + H+  (cytosol)
   Genes: (Ec_05_004940_1) or (Ec_05_004730_1) or (Ec_20_000040_1 and Ec_00_009410_2 and Ec_18_002770_1 and Ec_07_007480_1 and Ec_00_009410_1 and Ec_00_000010_1) or (Ec_00_000740_1) or (Ec_05_004920_1) or (Ec_06_004990_1 and Ec_05_004730_1) or (Ec_18_002770_1) or (Ec_00_011110_1 and Ec_00_009420_1 and Ec_00_000900_1 and Ec_00_003170_1 and Ec_00_006340_1) or (Ec_20_000040_1) or (Ec_07_007480_1 and Ec_00_009410_1 and Ec_00_009410_2 and Ec_00_000010_1) or (Ec_06_004990_1) or (Ec_19_004010_1 and Ec_01_003990_1 and Ec_19_004000_1 and Ec_19_003950_1) or (Ec_20_000040_1 and Ec_00_011110_1 and Ec_00_009410_2 and Ec_00_009420_1 and Ec_18_002770_1 and Ec_07_007480_1 and Ec_00_000740_1 and Ec_00_009410_1 and Ec_00_000900_1 and Ec_00_003170_1 and Ec_00_000010_1 and Ec_00_006340_1) or (Ec_00_009420_1 and Ec_00_000900_1 and Ec_00_011110_1) or (Ec_00_003170_1) or (Ec_00_006340_1)
2. RXN-14960
   a siderophore-bound Fe(II) + H+ -> a siderophore + Fe2+  (cytosol)

trans, trans-farnesyl diphosphate biosynthesis
1. Dimethylallyl-diphosphate:isopentenyl-diphosphate
   prenyl diphosphate + 3-methylbut-3-en-1-yl diphosphate -> geranyl diphosphate + diphosphate  (cytosol)
   Genes: (Ec_17_003520_1) or (Ec_00_007350_1) or (Ec_24_002740_1 and Ec_24_002740_2) or (Ec_01_010010_1) or (Ec_02_001750_1) or (Ec_18_000990_1) or (Ec_24_003910_2 and Ec_24_003910_1) or (Ec_28_001820_1) or (Ec_10_003020_1) or (Ec_21_000990_1) or (Ec_06_007980_1) or (Ec_16_004330_1 and Ec_16_004320_1) or (Ec_04_002810_1) or (Ec_20_000720_1) or (Ec_12_003060_1) or (Ec_11_001030_1) or (Ec_08_002270_1) or (Ec_09_002180_1) or (Ec_27_003530_1) or (Ec_16_004320_1) or (Ec_18_003730_1) or (Ec_16_004330_1) or (Ec_17_003520_1 and Ec_18_000990_1) or (Ec_27_006800_2) or (Ec_25_002110_2 and Ec_25_002110_1) or (Ec_12_008380_2 and Ec_12_008380_1) or (Ec_28_000570_1) or (Ec_17_001240_1) or (Ec_01_007830_1) or (Ec_14_006550_1) or (Ec_05_002690_2 and Ec_05_002690_1) or (Ec_00_007360_1) or (Ec_27_004110_2) or (Ec_19_001230_1) or (Ec_03_002210_2)
2. Geranyl-diphosphate:isopentenyl-diphosphate geranyltrans-transferase
   geranyl diphosphate + 3-methylbut-3-en-1-yl diphosphate -> (2E,6E)-farnesyl diphosphate + diphosphate  (cytosol)
   Genes: (Ec_10_003020_1) or (Ec_04_002810_1) or (Ec_02_001750_1) or (Ec_16_004330_1 and Ec_16_004320_1) or (Ec_12_003060_1) or (Ec_16_004330_1) or (Ec_16_004320_1) or (Ec_25_002110_2 and Ec_25_002110_1)

sucrose degradation I (sucrose phosphotransferase)
1. ATP:D-fructose 6-phosphotransferase
   β-D-fructofuranose + ATP -> H+ + β-D-fructofuranose 6-phosphate + ADP  (cytosol)
   Genes: (Ec_12_001460_1) or (Ec_18_002990_1) or (Ec_08_000300_1) or (Ec_01_005220_1)

sucrose degradation VII (sucrose 3-dehydrogenase)
1. ATP:D-fructose 6-phosphotransferase
   β-D-fructofuranose + ATP -> H+ + β-D-fructofuranose 6-phosphate + ADP  (cytosol)
   Genes: (Ec_12_001460_1) or (Ec_18_002990_1) or (Ec_08_000300_1) or (Ec_01_005220_1)

L-ascorbate biosynthesis VII (plants, D-galacturonate pathway)
1. GLDHase
   L-galactono-1,4-lactone + 2 an oxidized c-type cytochrome -> L-ascorbate + 2 a reduced c-type cytochrome + 3 H+  (cytosol)
   Genes: (Ec_03_000110_1 and Ec_09_002930_1) or (Ec_21_001860_1) or (Ec_03_000110_1) or (Ec_08_006010_1) or (Ec_09_002930_1)
2. RXN-14753
   D-galactopyranuronate <-> aldehydo-D-galacturonate  (cytosol)

lacto-series glycosphingolipids biosynthesis
1. GDP fucose-lactose fucosyltransferase
   a lactotetraosylceramide + GDP-β-L-fucose -> a III2-α-fucosyllactotetraosylceramide + GDP + H+  (cytosol)
   Genes: Ec_10_003470_1
2. 1-4 galactosyltransferase
   UDP-α-D-galactose + a β-D-glucosyl-N-acylsphingosine -> H+ + a lactosylceramide + UDP  (cytosol)
   Genes: Ec_12_003790_1

pectin degradation II
1. Poly(1,4-alpha-D-galacturonate) galacturonohydrolase
   a homogalacturonan + H2O -> a homogalacturonan + D-galactopyranuronate  (cytosol)
   Genes: Ec_07_007720_1
2. RXN-14753
   D-galactopyranuronate <-> aldehydo-D-galacturonate  (cytosol)

tetrahydrofolate salvage from 5,10-methenyltetrahydrofolate
1. 5,10-Methenyltetrahydrofolate 5-hydrolase(decyclizing)
   a 5,10-methenyltetrahydrofolate + H2O <-> an N10-formyltetrahydrofolate + H+  (cytosol)
   Genes: (Ec_25_001900_1) or (Ec_14_004070_1) or (Ec_01_009540_1) or (Ec_12_001800_1) or (Ec_15_001370_1)
2. 10-Formyltetrahydrofolate:5'-phosphoribosylglycinamide
   an N10-formyltetrahydrofolate + N1-(5-phospho-β-D-ribosyl)glycinamide <-> a tetrahydrofolate + N2-formyl-N1-(5-phospho-β-D-ribosyl)glycinamide + H+  (cytosol)
   Genes: Ec_12_005490_2 and Ec_12_005490_1

GDP-D-rhamnose biosynthesis
1. GDPmannose 4,6-hydro-lyase
   GDP-α-D-mannose -> GDP-4-dehydro-α-D-rhamnose + H2O  (cytosol)
   Genes: (Ec_28_003400_1) or (Ec_11_005510_1) or (Ec_28_003400_1 and Ec_11_005510_1)
2. GDP-4-dehydro-D-rhamnose reductase
   GDP-4-dehydro-α-D-rhamnose + NAD(P)H + H+ -> GDP-α-D-rhamnose + NAD(P)+  (cytosol)
   Genes: Ec_01_003130_1

GDP-6-deoxy-D-talose biosynthesis
1. GDPmannose 4,6-hydro-lyase
   GDP-α-D-mannose -> GDP-4-dehydro-α-D-rhamnose + H2O  (cytosol)
   Genes: (Ec_28_003400_1) or (Ec_11_005510_1) or (Ec_28_003400_1 and Ec_11_005510_1)
2. GDP-4-dehydro-D-rhamnose reductase
   GDP-4-dehydro-α-D-rhamnose + NAD(P)H + H+ -> GDP-6-deoxy-α-D-talose + NAD(P)+  (cytosol)
   Genes: Ec_01_003130_1

GDP-L-colitose biosynthesis
1. GDPmannose 4,6-hydro-lyase
   GDP-α-D-mannose -> GDP-4-dehydro-α-D-rhamnose + H2O  (cytosol)
   Genes: (Ec_28_003400_1) or (Ec_11_005510_1) or (Ec_28_003400_1 and Ec_11_005510_1)

GDP-D-perosamine biosynthesis
1. GDPmannose 4,6-hydro-lyase
   GDP-α-D-mannose -> GDP-4-dehydro-α-D-rhamnose + H2O  (cytosol)
   Genes: (Ec_28_003400_1) or (Ec_11_005510_1) or (Ec_28_003400_1 and Ec_11_005510_1)

GDP-mycosamine biosynthesis
1. GDPmannose 4,6-hydro-lyase
   GDP-α-D-mannose -> GDP-4-dehydro-α-D-rhamnose + H2O  (cytosol)
   Genes: (Ec_28_003400_1) or (Ec_11_005510_1) or (Ec_28_003400_1 and Ec_11_005510_1)

GDP-L-fucose biosynthesis I (from GDP-D-mannose)
1. GDPmannose 4,6-hydro-lyase
   GDP-α-D-mannose -> GDP-4-dehydro-α-D-rhamnose + H2O  (cytosol)
   Genes: (Ec_28_003400_1) or (Ec_11_005510_1) or (Ec_28_003400_1 and Ec_11_005510_1)

GDP-N-formyl-alpha-D-perosamine biosynthesis
1. GDPmannose 4,6-hydro-lyase
   GDP-α-D-mannose -> GDP-4-dehydro-α-D-rhamnose + H2O  (cytosol)
   Genes: (Ec_28_003400_1) or (Ec_11_005510_1) or (Ec_28_003400_1 and Ec_11_005510_1)

PWY-8225
1. GDPmannose 4,6-hydro-lyase
   GDP-α-D-mannose -> GDP-4-dehydro-α-D-rhamnose + H2O  (cytosol)
   Genes: (Ec_28_003400_1) or (Ec_11_005510_1) or (Ec_28_003400_1 and Ec_11_005510_1)

UDP-alpha-D-glucose biosynthesis I
1. UTP:glucose-1-phosphate uridylyltransferase
   UTP + α-D-glucopyranose 1-phosphate + H+ <-> UDP-α-D-glucose + diphosphate  (cytosol)
   Genes: (Ec_16_004100_1) or (Ec_03_002030_1) or (Ec_05_002180_1) or (Ec_12_002300_1) or (Ec_23_002570_1) or (Ec_00_010520_1) or (Ec_05_002180_1 and Ec_03_002030_1) or (Ec_01_009320_1)
2. alpha-D-Glucose 1-phosphate 1,6-phosphomutase
   α-D-glucopyranose 1-phosphate <-> D-glucopyranose 6-phosphate  (cytosol)
   Genes: (Ec_06_005460_1) or (Ec_01_006380_3 and Ec_01_006380_1) or (Ec_10_005030_1) or (Ec_16_004100_1) or (Ec_19_004310_1) or (Ec_17_001480_1)

trehalose degradation IV
1. ATP:D-glucose 6-phosphotransferase
   D-glucopyranose + ATP -> D-glucopyranose 6-phosphate + ADP + H+  (cytosol)
   Genes: (Ec_27_005030_2 and Ec_27_005030_1) or (Ec_02_005390_1) or (Ec_08_000300_1) or (Ec_18_002990_1) or (Ec_20_004670_1) or (Ec_27_005030_1)

trehalose degradation I (low osmolarity)
1. ATP:D-glucose 6-phosphotransferase
   D-glucopyranose + ATP -> D-glucopyranose 6-phosphate + ADP + H+  (cytosol)
   Genes: (Ec_27_005030_2 and Ec_27_005030_1) or (Ec_02_005390_1) or (Ec_08_000300_1) or (Ec_18_002990_1) or (Ec_20_004670_1) or (Ec_27_005030_1)

trehalose degradation II (cytosolic)
1. ATP:D-glucose 6-phosphotransferase
   D-glucopyranose + ATP -> D-glucopyranose 6-phosphate + ADP + H+  (cytosol)
   Genes: (Ec_27_005030_2 and Ec_27_005030_1) or (Ec_02_005390_1) or (Ec_08_000300_1) or (Ec_18_002990_1) or (Ec_20_004670_1) or (Ec_27_005030_1)
2. alpha,alpha-trehalase
   α,α-trehalose + H2O -> β-D-glucopyranose + α-D-glucopyranose  (cytosol)
   Genes: (Ec_20_003980_1 and Ec_20_003980_2) or (Ec_00_010170_1 and Ec_22_000080_1) or (Ec_27_003960_1) or (Ec_08_005570_2 and Ec_08_005570_1) or (Ec_08_005270_1) or (Ec_00_010170_1) or (Ec_08_005570_2) or (Ec_22_000080_1) or (Ec_08_005570_1) or (Ec_20_003980_1) or (Ec_00_011170_1)

GDP-glucose biosynthesis
1. ATP:D-glucose 6-phosphotransferase
   D-glucopyranose + ATP -> D-glucopyranose 6-phosphate + ADP + H+  (cytosol)
   Genes: (Ec_27_005030_2 and Ec_27_005030_1) or (Ec_02_005390_1) or (Ec_08_000300_1) or (Ec_18_002990_1) or (Ec_20_004670_1) or (Ec_27_005030_1)
2. alpha-D-Glucose 1-phosphate 1,6-phosphomutase
   α-D-glucopyranose 1-phosphate <-> D-glucopyranose 6-phosphate  (cytosol)
   Genes: (Ec_06_005460_1) or (Ec_01_006380_3 and Ec_01_006380_1) or (Ec_10_005030_1) or (Ec_16_004100_1) or (Ec_19_004310_1) or (Ec_17_001480_1)

trehalose degradation V
1. ATP:D-glucose 6-phosphotransferase
   D-glucopyranose + ATP -> D-glucopyranose 6-phosphate + ADP + H+  (cytosol)
   Genes: (Ec_27_005030_2 and Ec_27_005030_1) or (Ec_02_005390_1) or (Ec_08_000300_1) or (Ec_18_002990_1) or (Ec_20_004670_1) or (Ec_27_005030_1)
2. alpha-D-Glucose 1-phosphate 1,6-phosphomutase
   α-D-glucopyranose 1-phosphate <-> D-glucopyranose 6-phosphate  (cytosol)
   Genes: (Ec_06_005460_1) or (Ec_01_006380_3 and Ec_01_006380_1) or (Ec_10_005030_1) or (Ec_16_004100_1) or (Ec_19_004310_1) or (Ec_17_001480_1)

sorbitol biosynthesis II
1. D-Glucono-1,5-lactone lactonohydrolase
   D-glucono-1,5-lactone + H2O -> H+ + D-gluconate  (cytosol)
   Genes: (Ec_18_002560_1) or (Ec_27_002390_1) or (Ec_20_003550_1) or (Ec_07_001030_1) or (Ec_07_007620_1)
2. ATP:D-Gluconate 6-phosphotransferase
   ATP + D-gluconate -> H+ + D-gluconate 6-phosphate + ADP  (cytosol)
   Genes: Ec_06_001950_1

D-gluconate degradation
1. ATP:D-Gluconate 6-phosphotransferase
   ATP + D-gluconate -> H+ + D-gluconate 6-phosphate + ADP  (cytosol)
   Genes: Ec_06_001950_1

L-idonate degradation
1. ATP:D-Gluconate 6-phosphotransferase
   ATP + D-gluconate -> H+ + D-gluconate 6-phosphate + ADP  (cytosol)
   Genes: Ec_06_001950_1

glucose degradation (oxidative)
1. D-Glucono-1,5-lactone lactonohydrolase
   D-glucono-1,5-lactone + H2O -> H+ + D-gluconate  (cytosol)
   Genes: (Ec_18_002560_1) or (Ec_27_002390_1) or (Ec_20_003550_1) or (Ec_07_001030_1) or (Ec_07_007620_1)

L-ascorbate biosynthesis VI (engineered pathway)
1. D-Glucono-1,5-lactone lactonohydrolase
   D-glucono-1,5-lactone + H2O -> H+ + D-gluconate  (cytosol)
   Genes: (Ec_18_002560_1) or (Ec_27_002390_1) or (Ec_20_003550_1) or (Ec_07_001030_1) or (Ec_07_007620_1)

GABA shunt
1. L-Glutamate:NAD+ oxidoreductase (deaminating)
   NAD(P)+ + H2O + L-glutamate <-> NAD(P)H + 2-oxoglutarate + ammonium + H+  (cytosol)
   Genes: (Ec_06_008240_1 and Ec_12_008040_1) or (Ec_06_001980_1)
2. Succinate-semialdehyde:NAD+ oxidoreductase
   succinate semialdehyde + H2O + NAD+ -> succinate + NADH + 2 H+  (cytosol)
   Genes: Ec_01_003210_1

L-glutamate degradation X
1. L-Glutamate:NAD+ oxidoreductase (deaminating)
   NAD(P)+ + H2O + L-glutamate <-> NAD(P)H + 2-oxoglutarate + ammonium + H+  (cytosol)
   Genes: (Ec_06_008240_1 and Ec_12_008040_1) or (Ec_06_001980_1)

L-glutamate biosynthesis II
1. L-Glutamate:NAD+ oxidoreductase (deaminating)
   NAD(P)+ + H2O + L-glutamate <-> NAD(P)H + 2-oxoglutarate + ammonium + H+  (cytosol)
   Genes: (Ec_06_008240_1 and Ec_12_008040_1) or (Ec_06_001980_1)

L-glutamate degradation XI (reductive Stickland reaction)
1. L-Glutamate:NAD+ oxidoreductase (deaminating)
   H2O + L-glutamate + NAD+ <-> 2-oxoglutarate + ammonium + NADH + H+  (cytosol)
   Genes: (Ec_06_001980_1) or (Ec_06_008240_1 and Ec_12_008040_1)
2. KETOGLUTREDUCT-RXN
   (R)-2-hydroxyglutarate + NAD+ <-> 2-oxoglutarate + NADH + H+  (cytosol)
   Genes: (Ec_17_000820_1) or (Ec_04_006300_3 and Ec_04_006300_1) or (Ec_11_000960_1 and Ec_11_000960_2) or (Ec_05_003310_2 and Ec_05_003310_4 and Ec_05_003310_3 and Ec_05_003310_1) or (Ec_04_006300_3 and Ec_04_006300_1 and Ec_11_000960_1 and Ec_11_000960_2)

L-glutamate degradation I
1. L-Glutamate:NAD+ oxidoreductase (deaminating)
   H2O + L-glutamate + NAD+ <-> 2-oxoglutarate + ammonium + NADH + H+  (cytosol)
   Genes: (Ec_06_001980_1) or (Ec_06_008240_1 and Ec_12_008040_1)

ethene biosynthesis IV (engineered)
1. L-Glutamate:NAD+ oxidoreductase (deaminating)
   H2O + L-glutamate + NAD+ <-> 2-oxoglutarate + ammonium + NADH + H+  (cytosol)
   Genes: (Ec_06_001980_1) or (Ec_06_008240_1 and Ec_12_008040_1)

4-aminobutanoate degradation V
1. L-Glutamate:NAD+ oxidoreductase (deaminating)
   H2O + L-glutamate + NAD+ <-> 2-oxoglutarate + ammonium + NADH + H+  (cytosol)
   Genes: (Ec_06_001980_1) or (Ec_06_008240_1 and Ec_12_008040_1)

PWY-8346
1. L-glutamate:ferredoxin oxidoreductase (transaminating)
   2-oxoglutarate + L-glutamine + 2 a reduced ferredoxin [iron-sulfur] cluster + 2 H+ -> 2 L-glutamate + 2 an oxidized ferredoxin [iron-sulfur] cluster  (cytosol)
   Genes: (Ec_14_000830_1) or (Ec_27_004970_2 and Ec_27_004970_1) or (Ec_01_008980_1) or (Ec_26_004630_1)
2. Succinate-semialdehyde:NAD+ oxidoreductase
   succinate semialdehyde + H2O + NAD+ -> succinate + NADH + 2 H+  (cytosol)
   Genes: Ec_01_003210_1

L-glutamate biosynthesis V
1. L-glutamate:ferredoxin oxidoreductase (transaminating)
   2-oxoglutarate + L-glutamine + 2 a reduced ferredoxin [iron-sulfur] cluster + 2 H+ -> 2 L-glutamate + 2 an oxidized ferredoxin [iron-sulfur] cluster  (cytosol)
   Genes: (Ec_14_000830_1) or (Ec_27_004970_2 and Ec_27_004970_1) or (Ec_01_008980_1) or (Ec_26_004630_1)

ammonia assimilation cycle II
1. L-glutamate:ferredoxin oxidoreductase (transaminating)
   2-oxoglutarate + L-glutamine + 2 a reduced ferredoxin [iron-sulfur] cluster + 2 H+ -> 2 L-glutamate + 2 an oxidized ferredoxin [iron-sulfur] cluster  (cytosol)
   Genes: (Ec_14_000830_1) or (Ec_27_004970_2 and Ec_27_004970_1) or (Ec_01_008980_1) or (Ec_26_004630_1)
2. L-Glutamate:ammonia ligase (ADP-forming)
   ammonium + L-glutamate + ATP -> H+ + L-glutamine + ADP + phosphate  (cytosol)
   Genes: (Ec_15_004120_1 and Ec_21_003610_1 and Ec_15_004110_1) or (Ec_16_003020_1) or (Ec_15_004120_1 and Ec_15_004110_1) or (Ec_21_003610_1) or (Ec_01_005610_1) or (Ec_15_004120_1) or (Ec_15_004110_1)

ammonia assimilation cycle I
1. L-glutamate:NAD+ oxidoreductase (transaminating)
   L-glutamine + 2-oxoglutarate + NADH + H+ -> 2 L-glutamate + NAD+  (cytosol)
   Genes: (Ec_14_000830_1) or (Ec_26_004630_1 and Ec_27_004970_2 and Ec_27_004970_1) or (Ec_27_004970_2 and Ec_27_004970_1) or (Ec_26_004630_1)
2. L-Glutamate:ammonia ligase (ADP-forming)
   ammonium + L-glutamate + ATP -> H+ + L-glutamine + ADP + phosphate  (cytosol)
   Genes: (Ec_15_004120_1 and Ec_21_003610_1 and Ec_15_004110_1) or (Ec_16_003020_1) or (Ec_15_004120_1 and Ec_15_004110_1) or (Ec_21_003610_1) or (Ec_01_005610_1) or (Ec_15_004120_1) or (Ec_15_004110_1)

L-glutamate biosynthesis IV
1. L-glutamate:NAD+ oxidoreductase (transaminating)
   L-glutamine + 2-oxoglutarate + NADH + H+ -> 2 L-glutamate + NAD+  (cytosol)
   Genes: (Ec_14_000830_1) or (Ec_26_004630_1 and Ec_27_004970_2 and Ec_27_004970_1) or (Ec_27_004970_2 and Ec_27_004970_1) or (Ec_26_004630_1)

L-glutamine degradation II
1. L-Glutamate:NADP+ oxidoreductase (transaminating)
   L-glutamine + 2-oxoglutarate + NADPH + H+ -> 2 L-glutamate + NADP+  (cytosol)
   Genes: (Ec_14_000830_1) or (Ec_26_004630_1) or (Ec_27_004970_2 and Ec_27_004970_1) or (Ec_26_004630_1 and Ec_27_004970_2 and Ec_27_004970_1)

L-aspartate degradation III (anaerobic)
1. L-Glutamate:ammonia ligase (ADP-forming)
   ammonium + L-glutamate + ATP -> H+ + L-glutamine + ADP + phosphate  (cytosol)
   Genes: (Ec_15_004120_1 and Ec_21_003610_1 and Ec_15_004110_1) or (Ec_16_003020_1) or (Ec_15_004120_1 and Ec_15_004110_1) or (Ec_21_003610_1) or (Ec_01_005610_1) or (Ec_15_004120_1) or (Ec_15_004110_1)

ammonia assimilation cycle III
1. L-Glutamate:ammonia ligase (ADP-forming)
   ammonium + L-glutamate + ATP -> H+ + L-glutamine + ADP + phosphate  (cytosol)
   Genes: (Ec_15_004120_1 and Ec_21_003610_1 and Ec_15_004110_1) or (Ec_16_003020_1) or (Ec_15_004120_1 and Ec_15_004110_1) or (Ec_21_003610_1) or (Ec_01_005610_1) or (Ec_15_004120_1) or (Ec_15_004110_1)

L-aspartate degradation II (aerobic)
1. L-Glutamate:ammonia ligase (ADP-forming)
   ammonium + L-glutamate + ATP -> H+ + L-glutamine + ADP + phosphate  (cytosol)
   Genes: (Ec_15_004120_1 and Ec_21_003610_1 and Ec_15_004110_1) or (Ec_16_003020_1) or (Ec_15_004120_1 and Ec_15_004110_1) or (Ec_21_003610_1) or (Ec_01_005610_1) or (Ec_15_004120_1) or (Ec_15_004110_1)

L-glutamine biosynthesis I
1. L-Glutamate:ammonia ligase (ADP-forming)
   ammonium + L-glutamate + ATP -> H+ + L-glutamine + ADP + phosphate  (cytosol)
   Genes: (Ec_15_004120_1 and Ec_21_003610_1 and Ec_15_004110_1) or (Ec_16_003020_1) or (Ec_15_004120_1 and Ec_15_004110_1) or (Ec_21_003610_1) or (Ec_01_005610_1) or (Ec_15_004120_1) or (Ec_15_004110_1)

glutathione biosynthesis
1. L-Glutamate:L-cysteine gamma-ligase (ADP-forming)
   L-glutamate + L-cysteine + ATP -> γ-L-glutamyl-L-cysteine + ADP + phosphate + H+  (cytosol)
   Genes: (Ec_17_001900_2 and Ec_17_001900_1 and Ec_05_001730_1) or (Ec_17_001900_2 and Ec_17_001900_1) or (Ec_05_001730_1)
2. gamma-L-Glutamyl-L-cysteine:glycine ligase (ADP-forming)
   glycine + γ-L-glutamyl-L-cysteine + ATP -> H+ + glutathione + ADP + phosphate  (cytosol)
   Genes: (Ec_18_004530_1) or (Ec_05_004100_1)

homoglutathione biosynthesis
1. L-Glutamate:L-cysteine gamma-ligase (ADP-forming)
   L-glutamate + L-cysteine + ATP -> γ-L-glutamyl-L-cysteine + ADP + phosphate + H+  (cytosol)
   Genes: (Ec_17_001900_2 and Ec_17_001900_1 and Ec_05_001730_1) or (Ec_17_001900_2 and Ec_17_001900_1) or (Ec_05_001730_1)

ergothioneine biosynthesis I (bacteria)
1. L-Glutamate:L-cysteine gamma-ligase (ADP-forming)
   L-glutamate + L-cysteine + ATP -> γ-L-glutamyl-L-cysteine + ADP + phosphate + H+  (cytosol)
   Genes: (Ec_17_001900_2 and Ec_17_001900_1 and Ec_05_001730_1) or (Ec_17_001900_2 and Ec_17_001900_1) or (Ec_05_001730_1)